Lactobacillus reuteri strain KLR2002 (Tjmoutinho/Lactobacillus): Glycerolipid metabolism
Organism: Limosilactobacillus reuteri
4 reactions and 6 genes.
The model file names no subsystems; reactions are grouped by the subsystem or pathway that their identifiers have in BiGG, VMH, KEGG or MetaCyc, so a group may be only a fragment of its pathway.

reaction | equation | compartment | EC | gene rule | PMID
glycerol:NAD+ 2-oxidoreductase | NAD + Glycerol <-> NADH + H+ + Glycerone | cytosol | 1.1.1.6 | 1598_._296_._peg_._529 or 1598_._296_._peg_._529 | -
ATP:glycerol 3-phosphotransferase | ATP + Glycerol <-> ADP + H+ + Glycerol-3-phosphate | cytosol | 2.7.1.30 | 1598_._296_._peg_._2037 | -
Glycerol:NAD+ oxidoreductase | NAD + Glycerol <-> NADH + H+ + D-Glyceraldehyde | cytosol | 1.1.1.-, 1.1.1.1, 1.1.1.21 | 1598_._296_._peg_._1102 or 1598_._296_._peg_._2084 or 1598_._296_._peg_._783 | -
propane-1,3-diol:NAD+ 1-oxidoreductase | NAD + 1,3-Propanediol <-> NADH + H+ + 3-Hydroxypropanal | cytosol | 1.1.1.202 | 1598_._296_._peg_._1881 or 1598_._296_._peg_._1881 | -

Genes: 1598_._296_._peg_._529, 1598_._296_._peg_._2037, 1598_._296_._peg_._1102, 1598_._296_._peg_._2084, 1598_._296_._peg_._783, 1598_._296_._peg_._1881